Porphyrin Metabolism (SMP0442255)

Organism: Bacteroides finegoldii DSM 17565
Category: Metabolite Pathway / Metabolic
Propagated by homology from SMP0000953

Description
The metabolism of porphyrin begins with with glutamic acid being processed by an ATP-driven glutamyl-tRNA synthetase by interacting with hydrogen ion and tRNA(Glu), resulting in amo, pyrophosphate and L-glutamyl-tRNA(Glu) Glutamic acid. Glutamic acid can be obtained as a result of L-glutamate metabolism pathway, glutamate / aspartate : H+ symporter GltP, glutamate:sodium symporter or a glutamate / aspartate ABC transporter . L-glutamyl-tRNA(Glu) Glutamic acid interacts with a NADPH glutamyl-tRNA reductase resulting in a NADP, a tRNA(Glu) and a (S)-4-amino-5-oxopentanoate. This compound interacts with a glutamate-1-semialdehyde aminotransferase resulting a 5-aminolevulinic acid. This compound interacts with a porphobilinogen synthase resulting in a hydrogen ion, water and porphobilinogen. The latter compound interacts with water resulting in hydroxymethylbilane synthase resulting in ammonium, and hydroxymethylbilane. Hydroxymethylbilane can either be dehydrated to produce uroporphyrinogen I or interact with a uroporphyrinogen III synthase resulting in a water molecule and a uroporphyrinogen III. Uroporphyrinogen I interacts with hydrogen ion through a uroporphyrinogen decarboxylase resulting in a carbon dioxide and a coproporphyrinogen I Uroporphyrinogen III can be metabolized into precorrin by interacting with a S-adenosylmethionine through a siroheme synthase resulting in hydrogen ion, an s-adenosylhomocysteine and a precorrin-1. On the other hand, Uroporphyrinogen III interacts with hydrogen ion through a uroporphyrinogen decarboxylase resulting in a carbon dioxide and a Coproporphyrinogen III. Precorrin-1 reacts with a S-adenosylmethionine through a siroheme synthase resulting in a S-adenosylhomocysteine and a Precorrin-2. The latter compound is processed by a NAD dependent uroporphyrin III C-methyltransferase [multifunctional] resulting in a NADH and a sirohydrochlorin. This compound then interacts with Fe 2+ uroporphyrin III C-methyltransferase [multifunctional] resulting in a hydrogen ion and a siroheme. The siroheme is then processed in sulfur metabolism pathway. Uroporphyrinogen III can be processed in anaerobic or aerobic condition. Anaerobic: Uroporphyrinogen III interacts with an oxygen molecule, a hydrogen ion through a coproporphyrinogen III oxidase resulting in water, carbon dioxide and protoporphyrinogen IX. The latter compound then interacts with an 3 oxygen molecule through a protoporphyrinogen oxidase resulting in 3 hydrogen peroxide and a Protoporphyrin IX Aerobic: Uroporphyrinogen III reacts with S-adenosylmethionine through a coproporphyrinogen III dehydrogenase resulting in carbon dioxide, 5-deoxyadenosine, L-methionine and protoporphyrinogen IX. The latter compound interacts with a meanquinone through a protoporphyrinogen oxidase resulting in protoporphyrin IX. The protoporphyrin IX interacts with Fe 2+ through a ferrochelatase resulting in a hydrogen ion and a ferroheme b. The ferroheme b can either be incorporated into the oxidative phosphorylation as a cofactor of the enzymes involved in that pathway or it can interact with hydrogen peroxide through a catalase HPII resulting in a heme D. Heme D can then be incorporated into the oxidative phosphyrlation pathway as a cofactor of the enzymes involved in that pathway. Ferroheme b can also interact with water and a farnesyl pyrophosphate through a heme O synthase resulting in a release of pyrophosphate and heme O. Heme O is then incorporated into the Oxidative phosphorylation pathway.